Chlorocyclohexane and chlorobenzene degradation in Escherichia coli O104:H4 (strain 2009EL-2071)
Subsystem of Path2Models BMID000000142597, a genome-scale metabolic model of Escherichia coli O104:H4 (strain 2009EL-2071). It holds 8 reactions and 4 genes.
The model assigns no subsystems; reactions are grouped by the KEGG pathway of their KEGG reaction, so a group may be only a fragment of its pathway. Arrows are two-way because the pipeline did not curate directions.

- H2O + trans-dienelactone <=> H(+) + maleylacetate in the intracellular. 4-carboxymethylenebut-2-en-4-olide lactonohydrolase (EC 3.1.1.45), encoded by O3O_00630 or O3O_21730. KEGG R06838.
- H2O + 4-carboxylatomethylenebut-2-en-4-olide <=> H(+) + maleylacetate in the intracellular. 4-Carboxymethylenebut-2-en-4-olide lactonohydrolase (EC 3.1.1.45), encoded by O3O_00630 or O3O_21730. KEGG R03893.
- H2O + 2,5-dichloro-trans-dienelactone <=> H(+) + 2,5-dichloro-4-oxohex-2-enedioate(2-) in the intracellular. 4-carboxymethylenebut-2-en-4-olide lactonohydrolase (EC 3.1.1.45), encoded by O3O_00630 or O3O_21730. KEGG R06835.
- H2O + cis-2-chloro-4-carboxylatomethylenebut-2-en-1,4-olide <=> H(+) + 2-chloromaleylacetate in the intracellular. R05511 (EC 3.1.1.45), encoded by O3O_00630 or O3O_21730. KEGG R05511.
- H2O + protoanemonin <=> H(+) + cis-Acetylacrylate in the intracellular. Protoanemonin lactonohydrolase (EC 3.1.1.45), encoded by O3O_00630 or O3O_21730. KEGG R05510.
- H2O + 2,3,5-Trichlorodienelactone <=> H(+) + 2,3,5-trichloromaleylacetic acid in the intracellular. 2,3,5-trichlorodienelactone lactonohydrolase (EC 3.1.1.45), encoded by O3O_00630 or O3O_21730. KEGG R09136.
- H(+) + NADH(2-) + benzene + dioxygen <=> cis-1,2-dihydrobenzene-1,2-diol + NAD(+) in the intracellular. benzene,NADH:oxygene 1,2-oxidoreductase (EC 1.14.12.3), encoded by O3O_18935 or O3O_18945. KEGG R03543.
- H2O + Cl(-) + 5-chlorohydroxyquinol + 2 NAD(+) <=> H(+) + 2 NADH(2-) + 2,5-dichloro-p-quinol + dioxygen in the intracellular. R05446 (EC 1.14.13.-), encoded by O3O_18945. KEGG R05446.